KBase model GCF_000093025.1: Glutathione metabolism
Organism: Methylotenera versatilis 301
4 reactions and 5 genes.
The model file names no subsystems; reactions are grouped by the subsystem or pathway that their identifiers have in BiGG, VMH, KEGG or MetaCyc, so a group may be only a fragment of its pathway.

reaction | equation | compartment | EC | gene rule | PMID
rxn00650_c0: L-cysteinylglycine dipeptidase | H2O + Cys-Gly <-> Glycine + L-Cysteine | cytosol | 3.4.11.1, 3.4.11.2, 3.4.11.23 | M301_RS06675 or M301_RS01435 or M301_RS02330 | -
rxn00351_c0: gamma-L-Glutamyl-L-cysteine:glycine ligase (ADP-forming) | ATP + Glycine + gamma-Glutamylcysteine -> ADP + Phosphate + GSH + H+ | cytosol | 6.3.2.3 | M301_RS13160 | -
rxn00205_c0: Glutathione:hydrogen-peroxide oxidoreductase | H2O2 + 2 GSH -> 2 H2O + Oxidized glutathione | cytosol | 1.11.1.9 | M301_RS07960 | -
rxn00350_c0: glutathione gamma-glutamylaminopeptidase | L-Glutamate + Cys-Gly -> H2O + GSH | cytosol | 2.3.2.2, 3.4.19.13 | - | -

Genes: M301_RS13160, M301_RS06675, M301_RS01435, M301_RS02330, M301_RS07960